AGORA2 Staphylococcus aureus HI168: Peptide metabolism
Organism: Staphylococcus aureus HI168
18 reactions and 3 genes.

reaction | equation | compartment | EC | gene rule | PMID
ALAASP1c: Hydrolysis of L-alanyl-L-aspartate | L-alanyl-L-aspartate + H2O <-> L-alanine + L-aspartate | cytosol | 3.4.11.23 | SW7_RS16680 or SW7_RS11225 or SW7_RS14455 | -
ALAGLN1c: Hydrolysis of L-alanyl-L-glutamine | L-alanyl-L-glutamine + H2O <-> L-alanine + L-glutamine | cytosol | 3.4.11.23 | SW7_RS16680 or SW7_RS11225 or SW7_RS14455 | -
ALAGLU1c: Hydrolysis of L-alanyl-L-glutamate | L-alanyl-L-glutamate + H2O <-> L-alanine + L-glutamate | cytosol | 3.4.11.23 | SW7_RS16680 or SW7_RS11225 or SW7_RS14455 | -
ALAGLY1c: Hydrolysis of L-alanylglycine | L-alanylglycine + H2O <-> L-alanine + Glycine | cytosol | 3.4.11.23 | SW7_RS16680 or SW7_RS11225 or SW7_RS14455 | -
ALAHIS1c: Hydrolysis of L-alanyl-L-histidine | L-alanyl-L-histidine + H2O <-> L-alanine + L-histidine | cytosol | 3.4.11.23 | SW7_RS16680 or SW7_RS11225 or SW7_RS14455 | -
ALALEU1c: Hydrolysis of L-alanyl-L-leucine | L-alanyl-L-leucine + H2O <-> L-alanine + L-leucine | cytosol | 3.4.11.23 | SW7_RS16680 or SW7_RS11225 or SW7_RS14455 | -
ALATHR1c: Hydrolysis of L-alanyl-L-threonine | L-alanyl-L-threonine + H2O <-> L-alanine + L-threonine | cytosol | 3.4.11.23 | SW7_RS16680 or SW7_RS11225 or SW7_RS14455 | -
METALA1c: Hydrolysis of L-methionyl-L-alanine | H2O + L-methionyl-L-alanine <-> L-alanine + L-methionine | cytosol | 3.4.11.23 | SW7_RS16680 or SW7_RS11225 or SW7_RS14455 | -
GLYMET1c: Hydrolysis of Glycyl-L-methionine | Glycyl-L-methionine + H2O <-> Glycine + L-methionine | cytosol | 3.4.11.23 | SW7_RS16680 or SW7_RS11225 or SW7_RS14455 | -
GLYASN1c: Hydrolysis of Glycyl-L-asparagine | Glycyl-L-asparagine + H2O <-> L-asparagine + Glycine | cytosol | 3.4.11.23 | SW7_RS16680 or SW7_RS11225 or SW7_RS14455 | -
GLYASP1c: Hydrolysis of Glycyl-L-aspartate | Glycyl-L-aspartate + H2O <-> L-aspartate + Glycine | cytosol | 3.4.11.23 | SW7_RS16680 or SW7_RS11225 or SW7_RS14455 | -
GLYGLN1c: Hydrolysis of Glycyl-L-glutamine | Glycyl-L-glutamine + H2O <-> L-glutamine + Glycine | cytosol | 3.4.11.23 | SW7_RS16680 or SW7_RS11225 or SW7_RS14455 | -
GLYGLU1c: Hydrolysis of Glycyl-L-glutamate | Glycyl-L-glutamate + H2O <-> L-glutamate + Glycine | cytosol | 3.4.11.23 | SW7_RS16680 or SW7_RS11225 or SW7_RS14455 | -
GLYLEUHYDROc: Hydrolysis of Glycylleucine | Glycylleucine + H2O <-> Glycine + L-leucine | cytosol | 3.4.11.2 | SW7_RS16680 or SW7_RS11225 or SW7_RS14455 | -
GLYPHEHYc: Hydrolysis of Glycylphenylalanine | Glycylphenylalanine + H2O <-> Glycine + L-phenylalanine | cytosol | 3.4.11.2 | SW7_RS16680 or SW7_RS11225 or SW7_RS14455 | -
GLYPROPRO1c: Hydrolysis of Prolylglycine | Glycylproline + H2O <-> Glycine + L-proline | cytosol | 3.4.13.18 | SW7_RS16680 or SW7_RS11225 or SW7_RS14455 | -
GLYTYR1c: Hydrolysis of Glycyl-L-tyrosine | Glycyl-L-tyrosine + H2O <-> Glycine + L-tyrosine | cytosol | 3.4.11.23 | SW7_RS16680 or SW7_RS11225 or SW7_RS14455 | -
AMPTASEGC: Gly-Cys aminopeptidase | Gly-Cys + H2O -> L-cysteine + Glycine | cytosol | - | SW7_RS16680 or SW7_RS11225 or SW7_RS14455 | -

Genes: SW7_RS16680, SW7_RS11225, SW7_RS14455